One subsystem of P1_A7 (Mvgnu/glyclact), a genome-scale metabolic model of an organism or community that the file does not name: 7 reactions and 2 genes.
The model file names no subsystems; reactions are grouped by the subsystem or pathway that their identifiers have in BiGG, VMH, KEGG or MetaCyc, so a group may be only a fragment of its pathway.

1. FMN dependent monooxygenase  ethanesulfonate
   Ethanesulfonate + Flavin mononucleotide reduced C17H21N4O9P + O2 → Acetaldehyde + FMN C17H19N4O9P + H2O + H+ + Sulfite  (cytosol)
   Genes: KGOJKEHJ_00816

2. Sulfite reductase  NADPH2, EC 1.8.1.2
   3 H2O + Hydrogen sulfide + 3 NADP+ ⇌ 5 H+ + 3 NADPH + Sulfite  (cytosol)
   Genes: KGOJKEHJ_03514

3. FMN dependent monooxygenase  butanesulfonate
   Butanesulfonate + Flavin mononucleotide reduced C17H21N4O9P + O2 → Butanal + FMN C17H19N4O9P + H2O + H+ + Sulfite  (cytosol)
   Genes: KGOJKEHJ_00816

4. FMN dependent monooxygenase  hexanesulfonate
   Flavin mononucleotide reduced C17H21N4O9P + Hexanesulfonate + O2 → FMN C17H19N4O9P + H2O + H+ + Hexanal + Sulfite  (cytosol)
   Genes: KGOJKEHJ_00816

5. FMN dependent monooxygenase  sulfoacetate
   Flavin mononucleotide reduced C17H21N4O9P + O2 + Sulfoacetate → FMN C17H19N4O9P + Glyoxylate + H2O + H+ + Sulfite  (cytosol)
   Genes: KGOJKEHJ_00816

6. FMN dependent monooxygenase  isethionate
   Flavin mononucleotide reduced C17H21N4O9P + Isethionate + O2 → FMN C17H19N4O9P + Glycolaldehyde + H2O + H+ + Sulfite  (cytosol)
   Genes: KGOJKEHJ_00816

7. FmnRD dependent monooxygenase  methanesulfonate
   Flavin mononucleotide reduced C17H21N4O9P + Methanesulfonate + O2 → Formaldehyde + FMN C17H19N4O9P + H2O + H+ + Sulfite  (cytosol)
   Genes: KGOJKEHJ_00816

Subsystem: Phosphate and sulfur